Mismatch repair - Xanthomonas campestris pv. campestris B100
KEGG pathway xca03430
Organism: Xanthomonas campestris pv. campestris B100 (Prokaryotes > Bacteria > other Gammaproteobacteria > Xanthomonas)
Genes are placed on KEGG's reference pathway by orthology. The organism may not use every step.
Class: Genetic Information Processing > Replication and repair

Genes
* xcc-b100_3132: DNA mismatch repair protein mutS. [K03555]
* xcc-b100_1880: DNA mismatch repair protein MutL [K03572]
* xcc-b100_4219: DNA helicase II [K03657; EC 5.6.2.4]
* pcrA (xcc-b100_2435): ATP-dependent DNA helicase [K03657; EC 5.6.2.4]
* xcc-b100_2709: Exodeoxyribonuclease I [K01141; EC 3.1.11.1]
* xcc-b100_1875: exodeoxyribonuclease VII large subunit [K03601; EC 3.1.11.6]
* xcc-b100_3109: hypothetical protein predicted by Glimmer/Critica [K03601; EC 3.1.11.6]
* xcc-b100_1563: exodeoxyribonuclease VII small subunit [K03602; EC 3.1.11.6]
* xcc-b100_2134: single-stranded-DNA-specific exonuclease RecJ [K07462; EC 3.1.-.-]
* xcc-b100_2411: single-stranded DNA binding protein [K03111]
* xcc-b100_1426: Single-stranded DNA binding protein [K03111]
* dnaE2 (xcc-b100_2938): DNA polymerase III alpha subunit [K02337; EC 2.7.7.7]
* dnaN (xcc-b100_0002): DNA polymerase III beta chain [K02338; EC 2.7.7.7]
* xcc-b100_3359: DNA polymerase III tau and gamma subunits [K02343; EC 2.7.7.7]
* xcc-b100_1543: unnamed protein product [K02340; EC 2.7.7.7]
* xcc-b100_3335: DNA polymerase III delta' subunit [K02341; EC 2.7.7.7]
* xcc-b100_3370: DNA polymerase III epsilon chain [K02342; EC 2.7.7.7]
* xcc-b100_3706: DNA polymerase III holoenzyme chi subunit [K02339; EC 2.7.7.7]
* lig1 (xcc-b100_2690): DNA ligase (NAD(+)) [K01972; EC 6.5.1.2]
